Nitrobacter_winogradskyi_Nb-255_SEED_model (yw595/SEED): Reactions with no subsystem (part 2 of 3)
Organism: Nitrobacter winogradskyi
444 reactions and 182 genes.

- H2O + 1-octadec-11-enoyl-sn-glycerol 3-phosphate <-> H+ + Glycerol-3-phosphate + octadecenoate in the cytosol. Lysophospholipase L1 (2-acylglycerophosphotidate, n-C18:1) (periplasm) (EC 3.1.1.5), encoded by peg.2754.
- Glycerol-3-phosphate + CDP-1,2-ditetradec-7-enoylglycerol <-> CMP + Phosphatidylglycerophosphate ditetradec-7-enoyl in the cytosol. Phosphatidylglycerol synthase (n-C14:1) (EC 2.7.8.5), encoded by peg.2425.
- Glycerol-3-phosphate + Octadecenoyl-ACP -> ACP + 1-octadec-11-enoyl-sn-glycerol 3-phosphate in the cytosol. glycerol-3-phosphate acyltransferase (C18:1) (EC 2.3.1.15), encoded by peg.1381 and peg.1405.
- H2O + 2-octadecanoyl-sn-glycerol 3-phosphate <-> H+ + Glycerol-3-phosphate + ocdca in the cytosol. Lysophospholipase L2 (2-acylglycerophosphotidate, n-C18:0) (EC 3.1.1.5), encoded by peg.2754.
- Glycerol-3-phosphate + Palmitoyl-ACP -> ACP + 1-hexadecanoyl-sn-glycerol 3-phosphate in the cytosol. glycerol-3-phosphate acyltransferase (C16:0) (EC 2.3.1.15), encoded by peg.1381 and peg.1405.
- Glycerol-3-phosphate + CDP-1,2-dihexadecanoylglycerol <-> CMP + Phosphatidylglycerophosphate dihexadecanoyl in the cytosol. Phosphatidylglycerol synthase (n-C16:0) (EC 2.7.8.5), encoded by peg.2425.
- H2O + 2-hexadecanoyl-sn-glycerol 3-phosphate <-> H+ + Glycerol-3-phosphate + Palmitate in the cytosol. Lysophospholipase L2 (2-acylglycerophosphotidate, n-C16:0) (EC 3.1.1.5), encoded by peg.2754.
- H2O + 1-Acyl-sn-glycero-3-phosphoethanolamine hexadecanoyl <-> H+ + Palmitate + Glycerophosphoethanolamine in the cytosol. Lysophospholipase L1 (2-acylglycerophosphoethanolamine, n-C16:0) (periplasm) (EC 3.1.1.5), encoded by peg.2754.
- H2O + 2-Acyl-sn-glycero-3-phosphoethanolamine (n-C16:0) <-> H+ + Palmitate + Glycerophosphoethanolamine in the cytosol. Lysophospholipase L2 (2-acylglycerophosphoethanolamine, n-C16:0) (EC 3.1.1.5), encoded by peg.2754.
- H2O + 1-Acyl-sn-glycero-3-phosphoglycerol hexadecanoyl <-> H+ + Palmitate + Glycerophosphoglycerol in the cytosol. Lysophospholipase L1 (2-acylglycerophosphoglycerol, n-C16:0) (periplasm) (EC 3.1.1.5), encoded by peg.2754.
- H2O + 2-Acyl-sn-glycero-3-phosphoglycerol hexadecanoyl <-> H+ + Palmitate + Glycerophosphoglycerol in the cytosol. Lysophospholipase L2 (2-acylglycerophosphoglycerol, n-C16:0) (EC 3.1.1.5), encoded by peg.2754.
- H2O + 1-Acyl-sn-glycero-3-phosphoglycerol dodecanoyl <-> H+ + ddca + Glycerophosphoglycerol in the cytosol. Lysophospholipase L1 (2-acylglycerophosphoglycerol, n-C12:0) (periplasm) (EC 3.1.1.5), encoded by peg.2754.
- H2O + 2-Acyl-sn-glycero-3-phosphoethanolamine dodecanoyl <-> H+ + Glycerophosphoethanolamine + ddca in the cytosol. Lysophospholipase L2 (2-acylglycerophosphoethanolamine, n-C12:0) (EC 3.1.1.5), encoded by peg.2754.
- H2O + 2-Acyl-sn-glycero-3-phosphoethanolamine hexadec-9-enoyl <-> H+ + Glycerophosphoethanolamine + hexadecenoate in the cytosol. Lysophospholipase L2 (2-acylglycerophosphoethanolamine, n-C16:1) (EC 3.1.1.5), encoded by peg.2754.
- H2O + 1-Acyl-sn-glycero-3-phosphoethanolamine hexadec-9-enoyl <-> H+ + Glycerophosphoethanolamine + hexadecenoate in the cytosol. Lysophospholipase L1 (2-acylglycerophosphoethanolamine, n-C16:1) (periplasm) (EC 3.1.1.5), encoded by peg.2754.
- H2O + L-2-Lysophosphatidylethanolamine <-> H+ + Glycerophosphoethanolamine + octadecenoate in the cytosol. Lysophospholipase L1 (2-acylglycerophosphoethanolamine, n-C18:1) (periplasm) (EC 3.1.1.5), encoded by peg.2754.
- H2O + 2-Acyl-sn-glycero-3-phosphoethanolamine octadec-11-enoyl <-> H+ + Glycerophosphoethanolamine + octadecenoate in the cytosol. Lysophospholipase L2 (2-acylglycerophosphoethanolamine, n-C18:1) (EC 3.1.1.5), encoded by peg.2754.
- H2O + 1-Acyl-sn-glycero-3-phosphoethanolamine tetradecanoyl <-> H+ + Glycerophosphoethanolamine + Myristic acid in the cytosol. Lysophospholipase L1 (2-acylglycerophosphoethanolamine, n-C14:0) (periplasm) (EC 3.1.1.5), encoded by peg.2754.
- H2O + 2-Acyl-sn-glycero-3-phosphoethanolamine tetradecanoyl <-> H+ + Glycerophosphoethanolamine + Myristic acid in the cytosol. Lysophospholipase L2 (2-acylglycerophosphoethanolamine, n-C14:0) (EC 3.1.1.5), encoded by peg.2754.
- H2O + 2-Acyl-sn-glycero-3-phosphoethanolamine (n-C18:0) <-> H+ + Glycerophosphoethanolamine + ocdca in the cytosol. Lysophospholipase L2 (2-acylglycerophosphoethanolamine, n-C18:0) (EC 3.1.1.5), encoded by peg.2754.
- H2O + 1-Acyl-sn-glycero-3-phosphoethanolamine tetradec-7-enoyl <-> H+ + Glycerophosphoethanolamine + tetradecenoate in the cytosol. Lysophospholipase L1 (2-acylglycerophosphoethanolamine, n-C14:1) (periplasm) (EC 3.1.1.5), encoded by peg.2754.
- H2O + 1-Acyl-sn-glycero-3-phosphoethanolamine dodecanoyl <-> H+ + Glycerophosphoethanolamine + ddca in the cytosol. Lysophospholipase L1 (2-acylglycerophosphoethanolamine, n-C12:0) (periplasm) (EC 3.1.1.5), encoded by peg.2754.
- H2O + 2-Acyl-sn-glycero-3-phosphoethanolamine tetradec-7-enoyl <-> H+ + Glycerophosphoethanolamine + tetradecenoate in the cytosol. Lysophospholipase L2 (2-acylglycerophosphoethanolamine, n-C14:1) (EC 3.1.1.5), encoded by peg.2754.
- H2O + 2-Acyl-sn-glycero-3-phosphoglycerol tetradec-7-enoyl <-> H+ + Glycerophosphoglycerol + tetradecenoate in the cytosol. Lysophospholipase L2 (2-acylglycerophosphoglycerol, n-C14:1) (EC 3.1.1.5), encoded by peg.2754.
- H2O + 1-Acyl-sn-glycero-3-phosphoglycerol octadecanoyl <-> H+ + ocdca + Glycerophosphoglycerol in the cytosol. Lysophospholipase L1 (2-acylglycerophosphoglycerol, n-C18:0) (periplasm) (EC 3.1.1.5), encoded by peg.2754.
- H2O + 2-Acyl-sn-glycero-3-phosphoglycerol octadecanoyl <-> H+ + ocdca + Glycerophosphoglycerol in the cytosol. Lysophospholipase L2 (2-acylglycerophosphoglycerol, n-C18:0) (EC 3.1.1.5), encoded by peg.2754.
- H2O + 1-Acyl-sn-glycero-3-phosphoglycerol hexadec-9-enoyl <-> H+ + Glycerophosphoglycerol + hexadecenoate in the cytosol. Lysophospholipase L1 (2-acylglycerophosphoglycerol, n-C16:1) (periplasm) (EC 3.1.1.5), encoded by peg.2754.
- H2O + 1-Acyl-sn-glycero-3-phosphoglycerol octadec-11-enoyl <-> H+ + Glycerophosphoglycerol + octadecenoate in the cytosol. Lysophospholipase L1 (2-acylglycerophosphoglycerol, n-C18:1) (periplasm) (EC 3.1.1.5), encoded by peg.2754.
- H2O + 2-Acyl-sn-glycero-3-phosphoglycerol tetradecanoyl <-> H+ + Glycerophosphoglycerol + Myristic acid in the cytosol. Lysophospholipase L2 (2-acylglycerophosphoglycerol, n-C14:0) (EC 3.1.1.5), encoded by peg.2754.
- H2O + 2-Acyl-sn-glycero-3-phosphoglycerol dodecanoyl <-> H+ + ddca + Glycerophosphoglycerol in the cytosol. Lysophospholipase L2 (2-acylglycerophosphoglycerol, n-C12:0) (EC 3.1.1.5), encoded by peg.2754.
- H2O + 2-Acyl-sn-glycero-3-phosphoglycerol hexadec-9-enoyl <-> H+ + Glycerophosphoglycerol + hexadecenoate in the cytosol. Lysophospholipase L2 (2-acylglycerophosphoglycerol, n-C16:1) (EC 3.1.1.5), encoded by peg.2754.
- H2O + 1-Acyl-sn-glycero-3-phosphoglycerol tetradec-7-enoyl <-> H+ + Glycerophosphoglycerol + tetradecenoate in the cytosol. Lysophospholipase L1 (2-acylglycerophosphoglycerol, n-C14:1) (periplasm) (EC 3.1.1.5), encoded by peg.2754.
- NADPH + H+ + 5-methyl-3-oxo-hexanoyl-ACP <-> NADP + 5-methyl-3-hydroxy-hexanoyl-ACP in the cytosol. 5-methyl-3-oxo-hexanoyl-ACP:NADP+ oxidoreductase (EC 1.1.1.0), encoded by peg.1309.
- 5-methyl-3-hydroxy-hexanoyl-ACP <-> H2O + 5-methyl-trans-hex-2-enoyl-ACP in the cytosol. 5-methyl-3-hydroxy-hexanoyl-ACP hydro-lyase (EC 4.2.1.0), encoded by (peg.2007) or (peg.2041).
- NADH + H+ + 5-methyl-trans-hex-2-enoyl-ACP -> NAD + 5-methyl-hexanoyl-ACP in the cytosol. 5-methyl-trans-hex-2-enoyl-ACP:NAD+ oxidoreductase (A-specific) (EC 1.3.1.0), encoded by peg.29.
- H+ + Malonyl-acyl-carrierprotein- + 5-methyl-hexanoyl-ACP -> CO2 + ACP + 7-methyl-3-oxo-octanoyl-ACP in the cytosol. 5-methyl-hexanoyl-ACP:malonyl-[acyl-carrier-protein] C-acyltransferase (decarboxylating) (EC 2.3.1.0), encoded by peg.1307 and peg.1406.
- NADPH + H+ + 7-methyl-3-oxo-octanoyl-ACP <-> NADP + 7-methyl-3-hydroxy-octanoyl-ACP in the cytosol. 7-methyl-3-oxo-octanoyl-ACP:NADP+ oxidoreductase (EC 1.1.1.0), encoded by peg.1309.
- 7-methyl-3-hydroxy-octanoyl-ACP <-> H2O + 7-methyl-trans-oct-2-enoyl-ACP in the cytosol. 7-methyl-3-hydroxy-octanoyl-ACP hydro-lyase (EC 4.2.1.0), encoded by (peg.2007) or (peg.2041).
- NADH + H+ + 7-methyl-trans-oct-2-enoyl-ACP -> NAD + 7-methyl-octanoyl-ACP in the cytosol. 7-methyl-trans-oct-2-enoyl-ACP:NAD+ oxidoreductase (A-specific) (EC 1.3.1.0), encoded by peg.29.
- H+ + Malonyl-acyl-carrierprotein- + 7-methyl-octanoyl-ACP -> CO2 + ACP + 9-methyl-3-oxo-decanoyl-ACP in the cytosol. 7-methyl-octanoyl-ACP:malonyl-[acyl-carrier-protein] C-acyltransferase (decarboxylating) (EC 2.3.1.0), encoded by peg.1307 and peg.1406.
- NADPH + H+ + 9-methyl-3-oxo-decanoyl-ACP <-> NADP + 9-methyl-3-hydroxy-decanoyl-ACP in the cytosol. 9-methyl-3-oxo-decanoyl-ACP:NADP+ oxidoreductase (EC 1.1.1.0), encoded by peg.1309.
- 9-methyl-3-hydroxy-decanoyl-ACP <-> H2O + 9-methyl-trans-dec-2-enoyl-ACP in the cytosol. 9-methyl-3-hydroxy-decanoyl-ACP hydro-lyase (EC 4.2.1.0), encoded by (peg.2007) or (peg.2041).
- NADH + H+ + 9-methyl-trans-dec-2-enoyl-ACP -> NAD + 9-methyl-decanoyl-ACP in the cytosol. 9-methyl-trans-dec-2-enoyl-ACP:NAD+ oxidoreductase (A-specific) (EC 1.3.1.0), encoded by peg.29.
- H+ + Malonyl-acyl-carrierprotein- + 9-methyl-decanoyl-ACP -> CO2 + ACP + 11-methyl-3-oxo-dodecanoyl-ACP in the cytosol. 9-methyl-decanoyl-ACP:malonyl-[acyl-carrier-protein] C-acyltransferase (decarboxylating) (EC 2.3.1.0), encoded by peg.1307 and peg.1406.
- NADPH + H+ + 11-methyl-3-oxo-dodecanoyl-ACP <-> NADP + 11-methyl-3-hydroxy-dodecanoyl-ACP in the cytosol. 11-methyl-3-oxo-dodecanoyl-ACP:NADP+ oxidoreductase (EC 1.1.1.0), encoded by peg.1309.
- 11-methyl-3-hydroxy-dodecanoyl-ACP <-> H2O + 11-methyl-trans-dodec-2-enoyl-ACP in the cytosol. 11-methyl-3-hydroxy-dodecanoyl-ACP hydro-lyase (EC 4.2.1.0), encoded by (peg.2007) or (peg.2041).
- NADH + H+ + 11-methyl-trans-dodec-2-enoyl-ACP -> NAD + 11-methyl-dodecanoyl-ACP in the cytosol. 11-methyl-trans-dodec-2-enoyl-ACP:NAD+ oxidoreductase (A-specific) (EC 1.3.1.0), encoded by peg.29.
- H+ + Malonyl-acyl-carrierprotein- + 11-methyl-dodecanoyl-ACP -> CO2 + ACP + 13-methyl-3-oxo-tetra-decanoyl-ACP in the cytosol. 11-methyl-dodecanoyl-ACP:malonyl-[acyl-carrier-protein] C-acyltransferase (decarboxylating) (EC 2.3.1.0), encoded by peg.1307 and peg.1406.
- NADPH + H+ + 13-methyl-3-oxo-tetra-decanoyl-ACP <-> NADP + 13-methyl-3-hydroxy-tetra-decanoyl-ACP in the cytosol. 13-methyl-3-oxo-tetra-decanoyl-ACP:NADP+ oxidoreductase (EC 1.1.1.0), encoded by peg.1309.
- 13-methyl-3-hydroxy-tetra-decanoyl-ACP <-> H2O + 13-methyl-trans-tetra-dec-2-enoyl-ACP in the cytosol. 13-methyl-3-hydroxy-tetra-decanoyl-ACP hydro-lyase (EC 4.2.1.0), encoded by (peg.2007) or (peg.2041).
- NADH + H+ + 13-methyl-trans-tetra-dec-2-enoyl-ACP -> NAD + 13-methyl-tetra-decanoyl-ACP in the cytosol. 13-methyl-trans-tetra-dec-2-enoyl-ACP:NAD+ oxidoreductase (A-specific) (EC 1.3.1.0), encoded by peg.29.
- H+ + Malonyl-acyl-carrierprotein- + 13-methyl-tetra-decanoyl-ACP -> CO2 + ACP + 15-methyl-3-oxo-hexa-decanoyl-ACP in the cytosol. 13-methyl-tetra-decanoyl-ACP:malonyl-[acyl-carrier-protein] C-acyltransferase (decarboxylating) (EC 2.3.1.0), encoded by peg.1307 and peg.1406.
- NADPH + H+ + 15-methyl-3-oxo-hexa-decanoyl-ACP <-> NADP + 15-methyl-3-hydroxy-hexa-decanoyl-ACP in the cytosol. 15-methyl-3-oxo-hexa-decanoyl-ACP:NADP+ oxidoreductase (EC 1.1.1.0), encoded by peg.1309.
- 15-methyl-3-hydroxy-hexa-decanoyl-ACP <-> H2O + 15-methyl-trans-hexa-dec-2-enoyl-ACP in the cytosol. 15-methyl-3-hydroxy-hexa-decanoyl-ACP hydro-lyase (EC 4.2.1.0), encoded by (peg.2007) or (peg.2041).
- NADH + H+ + 15-methyl-trans-hexa-dec-2-enoyl-ACP -> NAD + 15-methyl-hexa-decanoyl-ACP in the cytosol. 15-methyl-trans-hexa-dec-2-enoyl-ACP:NAD+ oxidoreductase (A-specific) (EC 1.3.1.0), encoded by peg.29.
- NADPH + H+ + 4-methyl-3-oxo-hexanoyl-ACP <-> NADP + 4-methyl-3-hydroxy-hexanoyl-ACP in the cytosol. 4-methyl-3-oxo-hexanoyl-ACP:NADP+ oxidoreductase (EC 1.1.1.0), encoded by peg.1309.
- 4-methyl-3-hydroxy-hexanoyl-ACP <-> H2O + 4-methyl-trans-hex-2-enoyl-ACP in the cytosol. 4-methyl-3-hydroxy-hexanoyl-ACP hydro-lyase (EC 4.2.1.0), encoded by (peg.2007) or (peg.2041).
- NADH + H+ + 4-methyl-trans-hex-2-enoyl-ACP -> NAD + 4-methyl-hexanoyl-ACP in the cytosol. 4-methyl-trans-hex-2-enoyl-ACP:NAD+ oxidoreductase (A-specific) (EC 1.3.1.0), encoded by peg.29.
- H+ + Malonyl-acyl-carrierprotein- + 4-methyl-hexanoyl-ACP -> CO2 + ACP + 6-methyl-3-oxo-octanoyl-ACP in the cytosol. 4-methyl-hexanoyl-ACP:malonyl-[acyl-carrier-protein] C-acyltransferase (decarboxylating) (EC 2.3.1.0), encoded by peg.1307 and peg.1406.
- NADPH + H+ + 6-methyl-3-oxo-octanoyl-ACP <-> NADP + 6-methyl-3-hydroxy-octanoyl-ACP in the cytosol. 6-methyl-3-oxo-octanoyl-ACP:NADP+ oxidoreductase (EC 1.1.1.0), encoded by peg.1309.
- 6-methyl-3-hydroxy-octanoyl-ACP <-> H2O + 6-methyl-trans-oct-2-enoyl-ACP in the cytosol. 6-methyl-3-hydroxy-octanoyl-ACP hydro-lyase (EC 4.2.1.0), encoded by (peg.2007) or (peg.2041).
- NADH + H+ + 6-methyl-trans-oct-2-enoyl-ACP -> NAD + 6-methyl-octanoyl-ACP in the cytosol. 6-methyl-trans-oct-2-enoyl-ACP:NAD+ oxidoreductase (A-specific) (EC 1.3.1.0), encoded by peg.29.
- H+ + Malonyl-acyl-carrierprotein- + 6-methyl-octanoyl-ACP -> CO2 + ACP + 8-methyl-3-oxo-decanoyl-ACP in the cytosol. 6-methyl-octanoyl-ACP:malonyl-[acyl-carrier-protein] C-acyltransferase (decarboxylating) (EC 2.3.1.0), encoded by peg.1307 and peg.1406.
- NADPH + H+ + 8-methyl-3-oxo-decanoyl-ACP <-> NADP + 8-methyl-3-hydroxy-decanoyl-ACP in the cytosol. 8-methyl-3-oxo-decanoyl-ACP:NADP+ oxidoreductase (EC 1.1.1.0), encoded by peg.1309.
- 8-methyl-3-hydroxy-decanoyl-ACP <-> H2O + 8-methyl-trans-dec-2-enoyl-ACP in the cytosol. 8-methyl-3-hydroxy-decanoyl-ACP hydro-lyase (EC 4.2.1.0), encoded by (peg.2007) or (peg.2041).
- NADH + H+ + 8-methyl-trans-dec-2-enoyl-ACP -> NAD + 8-methyl-decanoyl-ACP in the cytosol. 8-methyl-trans-dec-2-enoyl-ACP:NAD+ oxidoreductase (A-specific) (EC 1.3.1.0), encoded by peg.29.
- H+ + Malonyl-acyl-carrierprotein- + 8-methyl-decanoyl-ACP -> CO2 + ACP + 10-methyl-3-oxo-dodecanoyl-ACP in the cytosol. 8-methyl-decanoyl-ACP:malonyl-[acyl-carrier-protein] C-acyltransferase (decarboxylating) (EC 2.3.1.0), encoded by peg.1307 and peg.1406.
- NADPH + H+ + 10-methyl-3-oxo-dodecanoyl-ACP <-> NADP + 10-methyl-3-hydroxy-dodecanoyl-ACP in the cytosol. 10-methyl-3-oxo-dodecanoyl-ACP:NADP+ oxidoreductase (EC 1.1.1.0), encoded by peg.1309.
- 10-methyl-3-hydroxy-dodecanoyl-ACP <-> H2O + 10-methyl-trans-dodec-2-enoyl-ACP in the cytosol. 10-methyl-3-hydroxy-dodecanoyl-ACP hydro-lyase (EC 4.2.1.0), encoded by (peg.2007) or (peg.2041).
- NADH + H+ + 10-methyl-trans-dodec-2-enoyl-ACP -> NAD + 10-methyl-dodecanoyl-ACP in the cytosol. 10-methyl-trans-dodec-2-enoyl-ACP:NAD+ oxidoreductase (A-specific) (EC 1.3.1.0), encoded by peg.29.
- H+ + Malonyl-acyl-carrierprotein- + 10-methyl-dodecanoyl-ACP -> CO2 + ACP + 12-methyl-3-oxo-tetra-decanoyl-ACP in the cytosol. 10-methyl-dodecanoyl-ACP:malonyl-[acyl-carrier-protein] C-acyltransferase (decarboxylating) (EC 2.3.1.0), encoded by peg.1307 and peg.1406.
- NADPH + H+ + 12-methyl-3-oxo-tetra-decanoyl-ACP <-> NADP + 12-methyl-3-hydroxy-tetra-decanoyl-ACP in the cytosol. 12-methyl-3-oxo-tetra-decanoyl-ACP:NADP+ oxidoreductase (EC 1.1.1.0), encoded by peg.1309.
- 12-methyl-3-hydroxy-tetra-decanoyl-ACP <-> H2O + 12-methyl-trans-tetra-dec-2-enoyl-ACP in the cytosol. 12-methyl-3-hydroxy-tetra-decanoyl-ACP hydro-lyase (EC 4.2.1.0), encoded by (peg.2007) or (peg.2041).
- NADH + H+ + 12-methyl-trans-tetra-dec-2-enoyl-ACP -> NAD + 12-methyl-tetra-decanoyl-ACP in the cytosol. 12-methyl-trans-tetra-dec-2-enoyl-ACP:NAD+ oxidoreductase (A-specific) (EC 1.3.1.0), encoded by peg.29.
- H+ + Malonyl-acyl-carrierprotein- + 12-methyl-tetra-decanoyl-ACP -> CO2 + ACP + 14-methyl-3-oxo-hexa-decanoyl-ACP in the cytosol. 12-methyl-tetra-decanoyl-ACP:malonyl-[acyl-carrier-protein] C-acyltransferase (decarboxylating) (EC 2.3.1.0), encoded by peg.1307 and peg.1406.
- NADPH + H+ + 14-methyl-3-oxo-hexa-decanoyl-ACP <-> NADP + 14-methyl-3-hydroxy-hexa-decanoyl-ACP in the cytosol. 14-methyl-3-oxo-hexa-decanoyl-ACP:NADP+ oxidoreductase (EC 1.1.1.0), encoded by peg.1309.
- 14-methyl-3-hydroxy-hexa-decanoyl-ACP <-> H2O + 14-methyl-trans-hexa-dec-2-enoyl-ACP in the cytosol. 14-methyl-3-hydroxy-hexa-decanoyl-ACP hydro-lyase (EC 4.2.1.0), encoded by (peg.2007) or (peg.2041).
- NADH + H+ + 14-methyl-trans-hexa-dec-2-enoyl-ACP -> NAD + 14-methyl-hexa-decanoyl-ACP in the cytosol. 14-methyl-trans-hexa-dec-2-enoyl-ACP:NAD+ oxidoreductase (A-specific) (EC 1.3.1.0), encoded by peg.29.
- NADPH + H+ + 4-methyl-3-oxo-pentanoyl-ACP <-> NADP + 4-methyl-3-hydroxy-pentanoyl-ACP in the cytosol. 4-methyl-3-oxo-pentanoyl-ACP:NADP+ oxidoreductase (EC 1.1.1.0), encoded by peg.1309.
- 4-methyl-3-hydroxy-pentanoyl-ACP <-> H2O + 4-methyl-trans-pent-2-enoyl-ACP in the cytosol. 4-methyl-3-hydroxy-pentanoyl-ACP hydro-lyase (EC 4.2.1.0), encoded by (peg.2007) or (peg.2041).
- NADH + H+ + 4-methyl-trans-pent-2-enoyl-ACP -> NAD + 4-methyl-pentanoyl-ACP in the cytosol. 4-methyl-trans-pent-2-enoyl-ACP:NAD+ oxidoreductase (A-specific) (EC 1.3.1.0), encoded by peg.29.
- H+ + Malonyl-acyl-carrierprotein- + 4-methyl-pentanoyl-ACP -> CO2 + ACP + 6-methyl-3-oxo-heptanoyl-ACP in the cytosol. 4-methyl-pentanoyl-ACP:malonyl-[acyl-carrier-protein] C-acyltransferase (decarboxylating) (EC 2.3.1.0), encoded by peg.1307 and peg.1406.
- NADPH + H+ + 6-methyl-3-oxo-heptanoyl-ACP <-> NADP + 6-methyl-3-hydroxy-heptanoyl-ACP in the cytosol. 6-methyl-3-oxo-heptanoyl-ACP:NADP+ oxidoreductase (EC 1.1.1.0), encoded by peg.1309.
- 6-methyl-3-hydroxy-heptanoyl-ACP <-> H2O + 6-methyl-trans-hept-2-enoyl-ACP in the cytosol. 6-methyl-3-hydroxy-heptanoyl-ACP hydro-lyase (EC 4.2.1.0), encoded by (peg.2007) or (peg.2041).
- NADH + H+ + 6-methyl-trans-hept-2-enoyl-ACP -> NAD + 6-methyl-heptanoyl-ACP in the cytosol. 6-methyl-trans-hept-2-enoyl-ACP:NAD+ oxidoreductase (A-specific) (EC 1.3.1.0), encoded by peg.29.
- H+ + Malonyl-acyl-carrierprotein- + 6-methyl-heptanoyl-ACP -> CO2 + ACP + 8-methyl-3-oxo-nonanoyl-ACP in the cytosol. 6-methyl-heptanoyl-ACP:malonyl-[acyl-carrier-protein] C-acyltransferase (decarboxylating) (EC 2.3.1.0), encoded by peg.1307 and peg.1406.
- NADPH + H+ + 8-methyl-3-oxo-nonanoyl-ACP <-> NADP + 8-methyl-3-hydroxy-nonanoyl-ACP in the cytosol. 8-methyl-3-oxo-nonanoyl-ACP:NADP+ oxidoreductase (EC 1.1.1.0), encoded by peg.1309.
- 8-methyl-3-hydroxy-nonanoyl-ACP <-> H2O + 8-methyl-trans-non-2-enoyl-ACP in the cytosol. 8-methyl-3-hydroxy-nonanoyl-ACP hydro-lyase (EC 4.2.1.0), encoded by (peg.2007) or (peg.2041).
- NADH + H+ + 8-methyl-trans-non-2-enoyl-ACP -> NAD + 8-methyl-nonanoyl-ACP in the cytosol. 8-methyl-trans-non-2-enoyl-ACP:NAD+ oxidoreductase (A-specific) (EC 1.3.1.0), encoded by peg.29.
- H+ + Malonyl-acyl-carrierprotein- + 8-methyl-nonanoyl-ACP -> CO2 + ACP + 10-methyl-3-oxo-undecanoyl-ACP in the cytosol. 8-methyl-nonanoyl-ACP:malonyl-[acyl-carrier-protein] C-acyltransferase (decarboxylating) (EC 2.3.1.0), encoded by peg.1307 and peg.1406.
- NADPH + H+ + 10-methyl-3-oxo-undecanoyl-ACP <-> NADP + 10-methyl-3-hydroxy-undecanoyl-ACP in the cytosol. 10-methyl-3-oxo-undecanoyl-ACP:NADP+ oxidoreductase (EC 1.1.1.0), encoded by peg.1309.
- 10-methyl-3-hydroxy-undecanoyl-ACP <-> H2O + 10-methyl-trans-undec-2-enoyl-ACP in the cytosol. 10-methyl-3-hydroxy-undecanoyl-ACP hydro-lyase (EC 4.2.1.0), encoded by (peg.2007) or (peg.2041).
- NADH + H+ + 10-methyl-trans-undec-2-enoyl-ACP -> NAD + 10-methyl-undecanoyl-ACP in the cytosol. 10-methyl-trans-undec-2-enoyl-ACP:NAD+ oxidoreductase (A-specific) (EC 1.3.1.0), encoded by peg.29.
- H+ + Malonyl-acyl-carrierprotein- + 10-methyl-undecanoyl-ACP -> CO2 + ACP + 12-methyl-3-oxo-tridecanoyl-ACP in the cytosol. 10-methyl-undecanoyl-ACP:malonyl-[acyl-carrier-protein] C-acyltransferase (decarboxylating) (EC 2.3.1.0), encoded by peg.1307 and peg.1406.
- NADPH + H+ + 12-methyl-3-oxo-tridecanoyl-ACP <-> NADP + 12-methyl-3-hydroxy-tridecanoyl-ACP in the cytosol. 12-methyl-3-oxo-tridecanoyl-ACP:NADP+ oxidoreductase (EC 1.1.1.0), encoded by peg.1309.
- 12-methyl-3-hydroxy-tridecanoyl-ACP <-> H2O + 12-methyl-trans-tridec-2-enoyl-ACP in the cytosol. 12-methyl-3-hydroxy-tridecanoyl-ACP hydro-lyase (EC 4.2.1.0), encoded by (peg.2007) or (peg.2041).
- NADH + H+ + 12-methyl-trans-tridec-2-enoyl-ACP -> NAD + 12-methyl-tridecanoyl-ACP in the cytosol. 12-methyl-trans-tridec-2-enoyl-ACP:NAD+ oxidoreductase (A-specific) (EC 1.3.1.0), encoded by peg.29.
- H+ + Malonyl-acyl-carrierprotein- + 12-methyl-tridecanoyl-ACP -> CO2 + ACP + 14-methyl-3-oxo-pentadecanoyl-ACP in the cytosol. 12-methyl-tridecanoyl-ACP:malonyl-[acyl-carrier-protein] C-acyltransferase (decarboxylating) (EC 2.3.1.0), encoded by peg.1307 and peg.1406.
- NADPH + H+ + 14-methyl-3-oxo-pentadecanoyl-ACP <-> NADP + 14-methyl-3-hydroxy-pentadecanoyl-ACP in the cytosol. 14-methyl-3-oxo-pentadecanoyl-ACP:NADP+ oxidoreductase (EC 1.1.1.0), encoded by peg.1309.
- 14-methyl-3-hydroxy-pentadecanoyl-ACP <-> H2O + 14-methyl-trans-pentadec-2-enoyl-ACP in the cytosol. 14-methyl-3-hydroxy-pentadecanoyl-ACP hydro-lyase (EC 4.2.1.0), encoded by (peg.2007) or (peg.2041).
- NADH + H+ + 14-methyl-trans-pentadec-2-enoyl-ACP -> NAD + 14-methyl-pentadecanoyl-ACP in the cytosol. 14-methyl-trans-pentadec-2-enoyl-ACP:NAD+ oxidoreductase (A-specific) (EC 1.3.1.0), encoded by peg.29.
- H2O + H+ + L-2-Lysophosphatidylethanolamine -> Glycerophosphoethanolamine + ocdca in the cytosol. Lysophospholipase L1 (2-acylglycerophosphoethanolamine, n-C18:0) (periplasm) (EC 3.1.1.5), encoded by peg.2754.
- (S)-Hydroxyhexanoyl-CoA <-> H2O + (2E)-Hexenoyl-CoA in the cytosol. (S)-Hydroxyhexanoyl-CoA hydro-lyase (EC 4.2.1.17), encoded by (peg.3002) or (peg.314).
- NADH + H+ + (2E)-Hexenoyl-CoA -> NAD + Hexanoyl-CoA in the cytosol. acyl-CoA dehydrogenase (hexanoyl-CoA) (EC 1.3.99.3), encoded by (peg.150) or (peg.3004).
- NAD + NADPH <-> NADH + NADP in the cytosol. NADPH:NAD+ oxidoreductase (B-specific) (EC 1.6.1.2), encoded by peg.1042 and peg.892 and peg.936.
- H2O + Heme + Farnesyldiphosphate <-> PPi + hemeO in the cytosol. Heme O synthase (EC 2.5.1.-), encoded by (peg.695) or (peg.998).
- ATP + CoA + Propionate <-> ADP + Phosphate + Propionyl-CoA in the cytosol. Propanoate:CoA ligase (ADP-forming) (EC 6.2.1.13), encoded by peg.158.
- CoA + 2-Oxobutyrate <-> Formate + Propionyl-CoA in the cytosol. Acetyl-CoA:formate C-acetyltransferase (EC 2.3.1.54), encoded by GAPFILLING.
- Acetyl-CoA + Formate <-> CoA + Pyruvate in the cytosol. Acetyl-CoA:formate C-acetyltransferase (EC 2.3.1.54), encoded by GAPFILLING.
- Phosphoenolpyruvate [cytosol] + GLUM [extracellular] <-> Pyruvate [cytosol] + D-Glucosamine phosphate [cytosol]. D-glucosamine transport via PEP:Pyr PTS, encoded by AUTOCOMPLETION.
- H2O [cytosol] + ATP [cytosol] + L-Cysteate [extracellular] -> ADP [cytosol] + Phosphate [cytosol] + H+ [cytosol] + L-Cysteate [cytosol]. cysteate transport via ABC system, encoded by (peg.367) or (peg.377).
- H2O [cytosol] + ATP [cytosol] + Hg2+ [cytosol] -> ADP [cytosol] + Phosphate [cytosol] + H+ [cytosol] + Hg2+ [extracellular]. Mercury (Hg+2) ABC transporter, encoded by (peg.1227) or (peg.2982) or (peg.471).
- H2O [cytosol] + ATP [cytosol] + Ferrichrome [extracellular] -> ADP [cytosol] + Phosphate [cytosol] + H+ [cytosol] + Ferrichrome [cytosol]. Ferrichrome ABC transport, encoded by peg.2561.
- H2O [cytosol] + ATP [cytosol] + butanesulfonate [extracellular] -> ADP [cytosol] + Phosphate [cytosol] + H+ [cytosol] + butanesulfonate [cytosol]. butanesulfonate transport via ABC system, encoded by (peg.367) or (peg.377).
- O2 + FMNH2 + butanesulfonate -> H2O + FMN + Sulfite + Butanal in the cytosol. FMNH2-dependent monooxygenase (butanesulfonate) (EC 1.14.14.5), encoded by peg.376.
- ATP + GTP <-> AMP + Guanosine 5'-triphosphate,3'-diphosphate in the cytosol. ATP:GTP 3'-pyrophosphotransferase (EC 2.7.6.5), encoded by peg.1164.
- Mg_Mg [extracellular] -> Mg_Mg [cytosol]. magnesium transport in/out via permease (no H+) (EC 1.A.35.-.-), encoded by peg.2808.
- NADPH + H+ + ALCTT <-> NADP + 2,3-Dihydroxy-isovalerate in the cytosol. 2,3-Dihydroxy-3-methylbutanoate:NADP+ oxidoreductase (isomerizing) (EC 1.1.1.86), encoded by peg.2578.
- H2O [cytosol] + ATP [cytosol] + hexanesulfonate [extracellular] -> ADP [cytosol] + Phosphate [cytosol] + H+ [cytosol] + hexanesulfonate [cytosol]. hexanesulfonate transport via ABC system, encoded by (peg.367) or (peg.377).
- O2 + FMNH2 + hexanesulfonate -> H2O + FMN + Sulfite + hexanal in the cytosol. FMN-dependent monooxygenase (hexanesulfonate), encoded by peg.376.
- CTP + 1,2-ditetradec-7-enoyl-sn-glycerol 3-phosphate <-> PPi + CDP-1,2-ditetradec-7-enoylglycerol in the cytosol. CDP-diacylglycerol synthetase (n-C14:1) (EC 2.7.7.41), encoded by peg.2045.
- L-Serine + CDP-1,2-ditetradec-7-enoylglycerol -> CMP + H+ + phosphatidylserine ditetradec-7-enoyl in the cytosol. Phosphatidylserine syntase (n-C14:1) (EC 2.7.8.8), encoded by peg.1997.
- 2 H+ + phosphatidylserine ditetradec-7-enoyl <-> CO2 + phosphatidylethanolamine ditetradec-7-enoyl in the cytosol. Phosphatidylserine decarboxylase (n-C14:1) (EC 4.1.1.65), encoded by peg.1996.
- NADH [cytosol] + NADP [cytosol] + 2 H+ [extracellular] <-> NAD [cytosol] + NADPH [cytosol] + 2 H+ [cytosol]. NAD(P) transhydrogenase (EC 1.6.1.1), encoded by peg.1042 and peg.892 and peg.936.
- ATP + NH3 + Undecaprenyl-diphospho-N-acetylmuramoyl-(N-acetylglucosamine)-L-alanyl-D-glutamyl-L-lysyl-D-alanyl-D-alanine -> ADP + Phosphate + H+ + Undecaprenyl-diphospho-N-acetylmuramoyl-(N-acetylglucosamine)-L-alanyl-D-glutaminyl-L-lysyl-D-alanyl-D-alanine in the cytosol. Undecaprenyl-diphospho-N-acetylmuramoyl-(N-acetylglucosamine)- (EC 6.3.1.2), encoded by peg.1106.
- ATP + H2CO3 + AIR -> ADP + Phosphate + H+ + 5'-Phosphoribosyl-4-carboxy-5-aminoimidazole in the cytosol. NCAIR synthetase and NCAIR mutase, encoded by peg.940 and peg.941.
- Phosphate + H+ + Glycogen <-> Glucose-1-phosphate + glycogen(n-1) in the cytosol. cpd00155 phosphorylase, encoded by peg.1966.
- Glucose-1-phosphate <-> D-glucose-6-phosphate in the cytosol. alpha-D-Glucose 1-phosphate 1,6-phosphomutase (EC 5.4.2.5), encoded by GAPFILLING.
- D-glucose-6-phosphate <-> beta-D-Glucose 6-phosphate in the cytosol. alpha-D-Glucose 6-phosphate ketol-isomerase (EC 5.1.3.15), encoded by peg.2655.
- ADP [cytosol] + Phosphate [cytosol] + 4 H+ [extracellular] <-> H2O [cytosol] + ATP [cytosol] + 3 H+ [cytosol]. ATP synthase (four protons for one ATP) (EC 3.6.3.14, 7.1.2.2), encoded by peg.121 and peg.122 and peg.123 and peg.125 and peg.126 and peg.705 and peg.707 and peg.708 and peg.709.
- L-Lysine + H+ -> CO2 + Cadaverine in the cytosol. L-Lysine carboxy-lyase (EC 4.1.1.18), encoded by peg.405.
- H2O [cytosol] + ATP [cytosol] + MOPS [extracellular] -> ADP [cytosol] + Phosphate [cytosol] + H+ [cytosol] + MOPS [cytosol]. MOPS transport via ABC system, encoded by (peg.367) or (peg.377).
- (S)-Hydroxydecanoyl-CoA <-> H2O + (2E)-Decenoyl-CoA in the cytosol. (S)-Hydroxydecanoyl-CoA hydro-lyase (EC 4.2.1.17), encoded by (peg.3002) or (peg.314).
- NADH + H+ + (2E)-Decenoyl-CoA -> NAD + Decanoyl-CoA in the cytosol. acyl-CoA dehydrogenase (decanoyl-CoA) (EC 1.3.99.3), encoded by (peg.150) or (peg.3004).
- H2O + 4-(Phosphonooxy)-threonine -> Phosphate + H+ + 4-Hydroxy-L-threonine in the cytosol. O-Phospho-4-hydroxy-L-threonine phospho-lyase (adding water) (EC 4.2.3.1), encoded by peg.699.
- H2O + Guanosine 3',5'-bis(diphosphate) -> PPi + GDP in the cytosol. Guanosine-3',5'-bis(diphosphate) 3'-pyrophosphohydrolase (EC 3.1.7.2), encoded by peg.1164.
- CTP + 1,2-diisohexadecanoyl-sn-glycerol 3-phosphate <-> PPi + CDP-1,2-diisohexadecanoylglycerol in the cytosol. isohexadecanoyl-phosphatidate cytidylyltransferase (EC 2.7.7.41), encoded by peg.2045.
- L-Serine + CDP-1,2-diisohexadecanoylglycerol -> CMP + H+ + Diisohexadecanoylphosphatidylserine in the cytosol. isohexadecanoyl-CDPdiacylglycerol-serine O-phosphatidyltransferase (EC 2.7.8.8), encoded by peg.1997.
- 2 H+ + Diisohexadecanoylphosphatidylserine <-> CO2 + Diisohexadecanoylphosphatidylethanolamine in the cytosol. isohexadecanoyl-phosphatidylserine decarboxylase (EC 4.1.1.65), encoded by peg.1996.
- H2O + gly-pro-L -> Glycine + H+ + L-Proline in the cytosol. aminopeptidase, encoded by (peg.1297) or (peg.763) or (peg.805).
- CTP + 1,2-dioctadecanoyl-sn-glycerol 3-phosphate <-> PPi + CDP-1,2-dioctadecanoylglycerol in the cytosol. CDP-diacylglycerol synthetase (n-C18:0) (EC 2.7.7.41), encoded by peg.2045.